Nucleotide interconversion in Streptococcus pneumoniae GA41277
Subsystem of AGORA2 Streptococcus pneumoniae GA41277, a genome-scale metabolic model of Streptococcus pneumoniae GA41277, version 2.01. It holds 53 reactions and 25 genes.

1. Adenylate Kinase (ADK1), EC 2.7.4.3
   AMP + ATP ⇌ 2 ADP  (cytosol)
   Genes: 760808.3.234_17.peg

2. adenylate kinase (Inorganic triphosphate) (ADK2), EC 2.7.4.3
   AMP + triphosphate(5-) ⇌ ADP + Diphosphate  (cytosol)
   Genes: SPAR67_RS05035

3. Adentylate Kinase (GTP) (ADK3), EC 2.7.4.10, 2.7.4.4
   AMP + GTP ⇌ ADP + GDP  (cytosol)
   Genes: 760808.3.234_17.peg

4. Adenylate Cyclase (ADNCYC), EC 4.6.1.1
   ATP → 3,5-cyclic AMP(1-) + Diphosphate  (cytosol)
   Genes: SPAR67_RS08900 or SPAR67_RS08900

5. ADPribose Diphosphatase (ADPRDP), EC 3.6.1.13
   ADPribose + H2O → AMP + 2 H+ + alpha-D-Ribose 5-phosphate  (cytosol)
   Genes: SPAR67_RS08390

6. 3, 5-Bisphosphate Nucleotidase (BPNT), EC 3.1.3.7, 3.1.3.97
   H2O + adenosine 3,5-bismonophosphate(4-) → AMP + phosphate  (cytosol)

7. ATPcytidine 5-Phosphotransferase (CYTDK1), EC 2.7.1.213, 2.7.1.48
   ATP + Cytidine → ADP + CMP + H+  (cytosol)
   Genes: SPAR67_RS09340

8. cytidine kinase (GTP) (CYTDK2), EC 2.7.1.213, 2.7.1.48
   Cytidine + GTP → CMP + GDP + H+  (cytosol)
   Genes: SPAR67_RS09340

9. Cytidylate Kinase (CMP) (CYTK1), EC 2.7.4.14, 2.7.4.25
   ATP + CMP ⇌ ADP + CDP  (cytosol)
   Genes: SPAR67_RS11350

10. adenylate kinase (CTP) (ADK5)
   AMP + CTP ⇌ ADP + CDP  (cytosol)
   Genes: 760808.3.234_17.peg

11. Nucleoside-Diphosphate Kinase (ATP:CDP) (NDPK3), EC 2.7.4.6
   ATP + CDP ⇌ ADP + CTP  (cytosol)
   Genes: SPAR67_RS13180

12. ribonucleoside-triphosphate reductase (CTP) (RNTR3), EC 1.17.4.2
   CTP + Reduced thioredoxin → dCTP + H2O + Oxidized thioredoxin  (cytosol)
   Genes: SPAR67_RS04900

13. adenylate kinase (dCTP) (ADK8)
   AMP + dCTP ⇌ ADP + dCDP  (cytosol)
   Genes: 760808.3.234_17.peg

14. Cytidylate Kinase (dCMP) (CYTK2), EC 2.7.4.13, 2.7.4.14, 2.7.4.25
   ATP + dCMP ⇌ ADP + dCDP  (cytosol)
   Genes: SPAR67_RS11350

15. Nucleoside-Diphosphate Kinase (ATP:dCDP) (NDPK7), EC 2.7.4.6
   ATP + dCDP ⇌ ADP + dCTP  (cytosol)
   Genes: SPAR67_RS13180

16. Ribonucleoside-Diphosphate Reductase (CDP) (RNDR3), EC 1.17.4.1
   CDP + Reduced thioredoxin → dCDP + H2O + Oxidized thioredoxin  (cytosol)
   Genes: SPAR67_RS04775 and SPAR67_RS09220 and SPAR67_RS09215

17. Deoxyguanylate Kinase (dGMP:ATP) (DGK1), EC 2.7.4.12, 2.7.4.13, 2.7.4.8
   ATP + dGMP ⇌ ADP + dGDP  (cytosol)
   Genes: SPAR67_RS11980

18. adenylate kinase (dGTP) (ADK9)
   AMP + dGTP ⇌ ADP + dGDP  (cytosol)
   Genes: 760808.3.234_17.peg

19. Nucleoside-Diphosphate Kinase (ATP:dGDP) (NDPK5), EC 2.7.4.6
   ATP + dGDP ⇌ ADP + dGTP  (cytosol)
   Genes: SPAR67_RS13180

20. Deoxyuridine Kinase (ATP:Deoxyuridine) (DURIK1), EC 2.7.1.145, 2.7.1.21
   ATP + Deoxyuridine → ADP + dUMP + H+  (cytosol)
   Genes: SPAR67_RS08530

21. Thymidylate Synthase (TMDS), EC 2.1.1.45
   dUMP + 5,10-Methylenetetrahydrofolate → 7,8-Dihydrofolate + dTMP  (cytosol)
   Genes: 760808.3.639_20.peg

22. DTMP Kinase (DTMPK), EC 2.7.4.12, 2.7.4.13, 2.7.4.9
   ATP + dTMP → ADP + dTDP  (cytosol)
   Genes: SPAR67_RS08115

23. adenylate kinase (dTTP) (ADK10)
   AMP + dTTP ⇌ ADP + dTDP  (cytosol)
   Genes: 760808.3.234_17.peg

24. Nucleoside-Diphosphate Kinase (ATP:dTDP) (NDPK4), EC 2.7.4.6
   ATP + dTDP ⇌ ADP + dTTP  (cytosol)
   Genes: SPAR67_RS13180

25. Deoxyuridine Phosphorylase (DURIPP), EC 2.4.2.1, 2.4.2.2, 2.4.2.3, 2.4.2.4
   Deoxyuridine + phosphate ⇌ 2-Deoxy-D-ribose 1-phosphate + uracil  (cytosol)
   Genes: (SPAR67_RS07605 or SPAR67_RS07625) or SPAR67_RS07655

26. Nucleoside-Diphosphate Kinase (ATP:GDP) (NDPK1), EC 2.7.4.6
   ATP + GDP ⇌ ADP + GTP  (cytosol)
   Genes: SPAR67_RS13180

27. Nucleoside-Diphosphate Kinase (ATP:UDP) (NDPK2), EC 2.7.4.6
   ATP + UDP ⇌ ADP + UTP  (cytosol)
   Genes: 760808.3.1977_16.peg

28. CTP Synthase (NH3) (CTPS1), EC 6.3.4.2
   ATP + Ammonium + UTP → ADP + CTP + 2 H+ + phosphate  (cytosol)
   Genes: SPAR67_RS06160

29. UTPcytidine 5-phosphotransferase (CYTDK4), EC 2.7.1.48
   Cytidine + UTP → CMP + H+ + UDP  (cytosol)
   Genes: SPAR67_RS09340

30. ribonucleoside-triphosphate reductase (UTP) (RNTR4), EC 1.17.4.2
   Reduced thioredoxin + UTP → dUTP + H2O + Oxidized thioredoxin  (cytosol)
   Genes: SPAR67_RS04900

31. adenylate kinase (dUTP) (ADK11)
   AMP + dUTP ⇌ ADP + dUDP  (cytosol)
   Genes: 760808.3.234_17.peg

32. Nucleoside-Diphosphate Kinase (ATP:dUDP) (NDPK6), EC 2.7.4.6
   ATP + dUDP ⇌ ADP + dUTP  (cytosol)
   Genes: SPAR67_RS13180

33. Uridine triphosphate:AMP phosphotransferase (UTPATPT), EC 2.7.4.10
   AMP + UTP ⇌ ADP + UDP  (cytosol)
   Genes: 760808.3.234_17.peg

34. Purine-Nucleoside Phosphorylase (Adenosine) (PUNP1), EC 2.4.2.1
   Adenosine + phosphate ⇌ Adenine + alpha-D-Ribose 1-phosphate  (cytosol)
   Genes: SPAR67_RS07605 or SPAR67_RS07625

35. Purine-Nucleoside Phosphorylase (Xanthosine) (PUNP7), EC 2.4.2.-, 2.4.2.1
   phosphate + xanthosine ⇌ alpha-D-Ribose 1-phosphate + Xanthine  (cytosol)
   Genes: SPAR67_RS07605 or SPAR67_RS07625

36. Ribonucleoside-Diphosphate Reductase (ADP) (RNDR1), EC 1.17.4.1
   ADP + Reduced thioredoxin → dADP + H2O + Oxidized thioredoxin  (cytosol)
   Genes: SPAR67_RS09215 and SPAR67_RS09220 and SPAR67_RS04775

37. adenylate kinase (dATP) (ADK7)
   AMP + dATP ⇌ ADP + dADP  (cytosol)
   Genes: 760808.3.234_17.peg

38. guanylate kinase (GMPdATP) (GK2), EC 2.7.4.8
   dATP + GMP ⇌ dADP + GDP  (cytosol)
   Genes: SPAR67_RS11980

39. Nucleoside-Diphosphate Kinase (ATP:dADP) (NDPK8), EC 2.7.4.6
   ATP + dADP ⇌ ADP + dATP  (cytosol)
   Genes: SPAR67_RS13180

40. ATP:AMP Phosphotransferase Ec:2.7.4.11 (r0345)
   ATP + dAMP(2-) ⇌ ADP + dADP  (cytosol)
   Genes: SPAR67_RS05035

41. Ribonucleoside-Diphosphate Reductase (GDP) (RNDR2), EC 1.17.4.1
   GDP + Reduced thioredoxin → dGDP + H2O + Oxidized thioredoxin  (cytosol)
   Genes: SPAR67_RS04775 and SPAR67_RS09220 and SPAR67_RS09215

42. Ribonucleoside-Diphosphate Reductase (UDP) (RNDR4), EC 1.17.4.1
   Reduced thioredoxin + UDP → dUDP + H2O + Oxidized thioredoxin  (cytosol)
   Genes: SPAR67_RS04775 and SPAR67_RS09220 and SPAR67_RS09215

43. ribonucleoside-triphosphate reductase (ATP) (RNTR1), EC 1.17.4.2
   ATP + Reduced thioredoxin → dATP + H2O + Oxidized thioredoxin  (cytosol)
   Genes: SPAR67_RS04900

44. ribonucleoside-triphosphate reductase (GTP) (RNTR2), EC 1.17.4.2
   GTP + Reduced thioredoxin → dGTP + H2O + Oxidized thioredoxin  (cytosol)
   Genes: SPAR67_RS04900

45. Thymidine Kinase (ATP:Thymidine) (TMDK1), EC 2.7.1.145, 2.7.1.21
   ATP + Thymidine → ADP + dTMP + H+  (cytosol)
   Genes: SPAR67_RS08530

46. uridylate kinase (UMP) (URIDK1), EC 2.7.4.22
   ATP + UMP → ADP + UDP  (cytosol)

47. Adenylosuccinate Synthase (ADSS), EC 6.3.4.4
   L-aspartate + GTP + IMP → N6-(1,2-Dicarboxyethyl)-AMP + GDP + 2 H+ + phosphate  (cytosol)
   Genes: 760808.3.1.peg or 760808.3.2.peg

48. ITPcytidine 5-phosphotransferase (CYTDK3), EC 2.7.4.14
   Cytidine + ITP(3-) → CMP + H+ + IDP(3-)  (cytosol)
   Genes: SPAR67_RS11350

49. Nucleoside-Diphosphate Kinase (ATP:IDP) (NDPK9), EC 2.7.4.6
   ATP + IDP(3-) ⇌ ADP + ITP(3-)  (cytosol)
   Genes: SPAR67_RS13180

50. Guanylate Kinase (GMP:ATP) (GK1), EC 2.7.4.8
   ATP + GMP ⇌ ADP + GDP  (cytosol)
   Genes: SPAR67_RS11980

51. GMP Reductase (GMPR), EC 1.7.1.7
   GMP + 2 H+ + NADPH → IMP + NADP+ + Ammonium  (cytosol)
   Genes: 760808.3.1217.peg

52. IMP Dehydrogenase (IMPD), EC 1.1.1.205
   H2O + IMP + NAD+ → H+ + NADH + Xanthosine 5-phosphate  (cytosol)
   Genes: 760808.3.1394_21.peg

53. GMP Synthase (GMPS2), EC 6.3.5.2
   ATP + L-glutamine + H2O + Xanthosine 5-phosphate → AMP + L-glutamate + GMP + 2 H+ + Diphosphate  (cytosol)
   Genes: 760808.3.2263_17.peg

Genes: 760808.3.234_17.peg, SPAR67_RS05035, SPAR67_RS08900, SPAR67_RS08390, 760808.3.1.peg, 760808.3.2.peg, SPAR67_RS06160, SPAR67_RS09340, SPAR67_RS11350, SPAR67_RS11980, SPAR67_RS08115, SPAR67_RS08530, SPAR67_RS07605, SPAR67_RS07625, SPAR67_RS07655, 760808.3.1217.peg, 760808.3.2263_17.peg, 760808.3.1394_21.peg, SPAR67_RS13180, 760808.3.1977_16.peg, SPAR67_RS09215, SPAR67_RS09220, SPAR67_RS04775, SPAR67_RS04900, 760808.3.639_20.peg